SRR9206150.asm1 (Gibbons-Lab/2021_microbiome_course_data): Transport, Inner Membrane (part 2 of 2)
Organism: an organism or community that the file does not name
223 reactions and 82 genes.
The model file names no subsystems; reactions are grouped by the subsystem or pathway that their identifiers have in BiGG, VMH, KEGG or MetaCyc, so a group may be only a fragment of its pathway.

123. Phosphatidate transport via ABC system (n-C14:1, periplasm)
   ATP [cytosol] + H2O [cytosol] + 1,2-ditetradec-7-enoyl-sn-glycerol 3-phosphate [cytosol] -> ADP [cytosol] + H+ [cytosol] + 1,2-ditetradec-7-enoyl-sn-glycerol 3-phosphate [periplasm] + Phosphate [cytosol]
   Genes: k141_109_32

124. Phosphatidate transport via ABC system (n-C16:0, periplasm)
   ATP [cytosol] + H2O [cytosol] + 1,2-dihexadecanoyl-sn-glycerol 3-phosphate [cytosol] -> ADP [cytosol] + H+ [cytosol] + 1,2-dihexadecanoyl-sn-glycerol 3-phosphate [periplasm] + Phosphate [cytosol]
   Genes: k141_109_32

125. Phosphatidate transport via ABC system (n-C16:1, periplasm)
   ATP [cytosol] + H2O [cytosol] + 1,2-dihexadec-9-enoyl-sn-glycerol 3-phosphate [cytosol] -> ADP [cytosol] + H+ [cytosol] + 1,2-dihexadec-9-enoyl-sn-glycerol 3-phosphate [periplasm] + Phosphate [cytosol]
   Genes: k141_109_32

126. Phosphatidate transport via ABC system (n-C18:0, periplasm)
   ATP [cytosol] + H2O [cytosol] + 1,2-dioctadecanoyl-sn-glycerol 3-phosphate [cytosol] -> ADP [cytosol] + H+ [cytosol] + 1,2-dioctadecanoyl-sn-glycerol 3-phosphate [periplasm] + Phosphate [cytosol]
   Genes: k141_109_32

127. Phosphatidate transport via ABC system (n-C18:1, periplasm)
   ATP [cytosol] + H2O [cytosol] + 1,2-dioctadec-11-enoyl-sn-glycerol 3-phosphate [cytosol] -> ADP [cytosol] + H+ [cytosol] + 1,2-dioctadec-11-enoyl-sn-glycerol 3-phosphate [periplasm] + Phosphate [cytosol]
   Genes: k141_109_32

128. Phosphatidylethanolamine transport via ABC system (n-C12:0, periplasm)
   ATP [cytosol] + H2O [cytosol] + Phosphatidylethanolamine (didodecanoyl, n-C12:0) [cytosol] -> ADP [cytosol] + H+ [cytosol] + Phosphatidylethanolamine (didodecanoyl, n-C12:0) [periplasm] + Phosphate [cytosol]
   Genes: k141_109_32

129. Phosphatidylethanolamine transport via ABC system (n-C14:0, periplasm)
   ATP [cytosol] + H2O [cytosol] + Phosphatidylethanolamine (ditetradecanoyl, n-C14:0) [cytosol] -> ADP [cytosol] + H+ [cytosol] + Phosphatidylethanolamine (ditetradecanoyl, n-C14:0) [periplasm] + Phosphate [cytosol]
   Genes: k141_109_32

130. Phosphatidylethanolamine transport via ABC system (n-C14:1, periplasm)
   ATP [cytosol] + H2O [cytosol] + Phosphatidylethanolamine (ditetradec-7-enoyl, n-C14:1) [cytosol] -> ADP [cytosol] + H+ [cytosol] + Phosphatidylethanolamine (ditetradec-7-enoyl, n-C14:1) [periplasm] + Phosphate [cytosol]
   Genes: k141_109_32

131. Phosphatidylethanolamine transport via ABC system (n-C16:0, periplasm)
   ATP [cytosol] + H2O [cytosol] + Phosphatidylethanolamine (dihexadecanoyl, n-C16:0) [cytosol] -> ADP [cytosol] + H+ [cytosol] + Phosphatidylethanolamine (dihexadecanoyl, n-C16:0) [periplasm] + Phosphate [cytosol]
   Genes: k141_109_32

132. Phosphatidylethanolamine transport via ABC system (n-C16:1, periplasm)
   ATP [cytosol] + H2O [cytosol] + Phosphatidylethanolamine (dihexadec-9enoyl, n-C16:1) [cytosol] -> ADP [cytosol] + H+ [cytosol] + Phosphatidylethanolamine (dihexadec-9enoyl, n-C16:1) [periplasm] + Phosphate [cytosol]
   Genes: k141_109_32

133. Phosphatidylethanolamine transport via ABC system (n-C18:0, periplasm)
   ATP [cytosol] + H2O [cytosol] + Phosphatidylethanolamine (dioctadecanoyl, n-C18:0) [cytosol] -> ADP [cytosol] + H+ [cytosol] + Phosphatidylethanolamine (dioctadecanoyl, n-C18:0) [periplasm] + Phosphate [cytosol]
   Genes: k141_109_32

134. Phosphatidylethanolamine transport via ABC system (n-C18:1, periplasm)
   ATP [cytosol] + H2O [cytosol] + Phosphatidylethanolamine (dioctadec-11-enoyl, n-C18:1) [cytosol] -> ADP [cytosol] + H+ [cytosol] + Phosphatidylethanolamine (dioctadec-11-enoyl, n-C18:1) [periplasm] + Phosphate [cytosol]
   Genes: k141_109_32

135. Phosphatidylglycerol transport via ABC system (n-C12:0, periplasm)
   ATP [cytosol] + H2O [cytosol] + Phosphatidylglycerol (didodecanoyl, n-C12:0) [cytosol] -> ADP [cytosol] + H+ [cytosol] + Phosphatidylglycerol (didodecanoyl, n-C12:0) [periplasm] + Phosphate [cytosol]
   Genes: k141_109_32

136. Phosphatidylglycerol transport via ABC system (n-C14:0, periplasm)
   ATP [cytosol] + H2O [cytosol] + Phosphatidylglycerol (ditetradecanoyl, n-C14:0) [cytosol] -> ADP [cytosol] + H+ [cytosol] + Phosphatidylglycerol (ditetradecanoyl, n-C14:0) [periplasm] + Phosphate [cytosol]
   Genes: k141_109_32

137. Phosphatidylglycerol transport via ABC system (n-C14:1, periplasm)
   ATP [cytosol] + H2O [cytosol] + Phosphatidylglycerol (ditetradec-7-enoyl, n-C14:1) [cytosol] -> ADP [cytosol] + H+ [cytosol] + Phosphatidylglycerol (ditetradec-7-enoyl, n-C14:1) [periplasm] + Phosphate [cytosol]
   Genes: k141_109_32

138. Phosphatidylglycerol transport via ABC system (n-C16:0, periplasm)
   ATP [cytosol] + H2O [cytosol] + Phosphatidylglycerol (dihexadecanoyl, n-C16:0) [cytosol] -> ADP [cytosol] + H+ [cytosol] + Phosphatidylglycerol (dihexadecanoyl, n-C16:0) [periplasm] + Phosphate [cytosol]
   Genes: k141_109_32

139. Phosphatidylglycerol transport via ABC system (n-C16:1, periplasm)
   ATP [cytosol] + H2O [cytosol] + Phosphatidylglycerol (dihexadec-9-enoyl, n-C16:1) [cytosol] -> ADP [cytosol] + H+ [cytosol] + Phosphatidylglycerol (dihexadec-9-enoyl, n-C16:1) [periplasm] + Phosphate [cytosol]
   Genes: k141_109_32

140. Phosphatidylglycerol transport via ABC system (n-C18:0, periplasm)
   ATP [cytosol] + H2O [cytosol] + Phosphatidylglycerol (dioctadecanoyl, n-C18:0) [cytosol] -> ADP [cytosol] + H+ [cytosol] + Phosphatidylglycerol (dioctadecanoyl, n-C18:0) [periplasm] + Phosphate [cytosol]
   Genes: k141_109_32

141. Phosphatidylglycerol transport via ABC system (n-C18:1, periplasm)
   ATP [cytosol] + H2O [cytosol] + Phosphatidylglycerol (dioctadec-11-enoyl, n-C18:1) [cytosol] -> ADP [cytosol] + H+ [cytosol] + Phosphatidylglycerol (dioctadec-11-enoyl, n-C18:1) [periplasm] + Phosphate [cytosol]
   Genes: k141_109_32

142. Phosphatidylglycerophosphate transport via ABC system (n-C12:0, periplasm)
   ATP [cytosol] + H2O [cytosol] + Phosphatidylglycerophosphate (didodecanoyl, n-C12:0) [cytosol] -> ADP [cytosol] + H+ [cytosol] + Phosphatidylglycerophosphate (didodecanoyl, n-C12:0) [periplasm] + Phosphate [cytosol]
   Genes: k141_109_32

143. Phosphatidylglycerophosphate transport via ABC system (n-C14:0, periplasm)
   ATP [cytosol] + H2O [cytosol] + Phosphatidylglycerophosphate (ditetradecanoyl, n-C14:0) [cytosol] -> ADP [cytosol] + H+ [cytosol] + Phosphatidylglycerophosphate (ditetradecanoyl, n-C14:0) [periplasm] + Phosphate [cytosol]
   Genes: k141_109_32

144. Phosphatidylglycerophosphate transport via ABC system (n-C14:1, periplasm)
   ATP [cytosol] + H2O [cytosol] + Phosphatidylglycerophosphate (ditetradec-7-enoyl, n-C14:1) [cytosol] -> ADP [cytosol] + H+ [cytosol] + Phosphatidylglycerophosphate (ditetradec-7-enoyl, n-C14:1) [periplasm] + Phosphate [cytosol]
   Genes: k141_109_32

145. Phosphatidylglycerophosphate transport via ABC system (n-C16:0, periplasm)
   ATP [cytosol] + H2O [cytosol] + Phosphatidylglycerophosphate (dihexadecanoyl, n-C16:0) [cytosol] -> ADP [cytosol] + H+ [cytosol] + Phosphatidylglycerophosphate (dihexadecanoyl, n-C16:0) [periplasm] + Phosphate [cytosol]
   Genes: k141_109_32

146. Phosphatidylglycerophosphate transport via ABC system (n-C16:1, periplasm)
   ATP [cytosol] + H2O [cytosol] + Phosphatidylglycerophosphate (dihexadec-9-enoyl, n-C16:1) [cytosol] -> ADP [cytosol] + H+ [cytosol] + Phosphatidylglycerophosphate (dihexadec-9-enoyl, n-C16:1) [periplasm] + Phosphate [cytosol]
   Genes: k141_109_32

147. Phosphatidylglycerophosphate transport via ABC system (n-C18:0, periplasm)
   ATP [cytosol] + H2O [cytosol] + Phosphatidylglycerophosphate (dioctadecanoyl, n-C18:0) [cytosol] -> ADP [cytosol] + H+ [cytosol] + Phosphatidylglycerophosphate (dioctadecanoyl, n-C18:0) [periplasm] + Phosphate [cytosol]
   Genes: k141_109_32

148. Phosphatidylglycerophosphate transport via ABC system (n-C18:1, periplasm)
   ATP [cytosol] + H2O [cytosol] + Phosphatidylglycerophosphate (dioctadec-11-enoyl, n-C18:1) [cytosol] -> ADP [cytosol] + H+ [cytosol] + Phosphatidylglycerophosphate (dioctadec-11-enoyl, n-C18:1) [periplasm] + Phosphate [cytosol]
   Genes: k141_109_32

149. Phosphate transport in via three Na+ symporter (periplasm)
   3 Sodium [periplasm] + Phosphate [periplasm] -> 3 Sodium [cytosol] + Phosphate [cytosol]
   Genes: k141_21_13

150. Inorganic diphosphatase (one proton translocation) (periplasm), EC 3.6.1.1
   H2O [cytosol] + Diphosphate [cytosol] -> H+ [periplasm] + 2 Phosphate [cytosol]
   Genes: k141_109_6

151. L-Prolinylglycine (Pro-Gly) transport via ABC system (periplasm)
   ATP [cytosol] + H2O [cytosol] + L-Prolinylglycine [periplasm] -> ADP [cytosol] + H+ [cytosol] + Phosphate [cytosol] + L-Prolinylglycine [cytosol]
   Genes: k141_116_139

152. L-proline transport via ABC system (periplasm)
   ATP [cytosol] + H2O [cytosol] + L-Proline [periplasm] -> ADP [cytosol] + H+ [cytosol] + Phosphate [cytosol] + L-Proline [cytosol]
   Genes: k141_1_33 or k141_38_8 or k141_67_5 or (k141_67_5 and k141_67_6) or (k141_67_5 and k141_67_6 and k141_67_7)

153. Putrescine transport via ABC system (periplasm), EC 3.6.3.31
   ATP [cytosol] + H2O [cytosol] + Putrescine [periplasm] -> ADP [cytosol] + H+ [cytosol] + Phosphate [cytosol] + Putrescine [cytosol]
   Genes: k141_6_6 or (k141_6_4 and k141_6_6) or (k141_6_4 and k141_93_32) or (k141_6_5 and k141_6_6) or (k141_6_4 and k141_6_5 and k141_6_6) or (k141_6_4 and k141_6_5 and k141_81_15) or (k141_6_4 and k141_6_5 and k141_93_32)

154. P methyltoluene passive diffusion
   P-methyltoluene [periplasm] -> P-methyltoluene [cytosol]

155. R 3 Hydroxyphenyl acid transport diffusion C100   periplasm
   3 Hydroxy 10 phenyldecanoic acid [periplasm] <-> 3 Hydroxy 10 phenyldecanoic acid [cytosol]

156. R 3 Hydroxyphenyl acid transport diffusion C50   periplasm
   3 Hydroxy 5 phenylpentanoic acic [periplasm] <-> 3 Hydroxy 5 phenylpentanoic acic [cytosol]

157. R 3 Hydroxyphenyl acid transport diffusion C60   periplasm
   3 Hydroxy 6 phenylhexanoic acid [periplasm] <-> 3 Hydroxy 6 phenylhexanoic acid [cytosol]

158. R 3 Hydroxyphenyl acid transport diffusion C70   periplasm
   3 Hydroxy 7 phenylheptanoic acid [periplasm] <-> 3 Hydroxy 7 phenylheptanoic acid [cytosol]

159. R 3 Hydroxyphenyl acid transport diffusion C80   periplasm
   3 Hydroxy 8 phenyloctanoic acid [periplasm] <-> 3 Hydroxy 8 phenyloctanoic acid [cytosol]

160. R 3 Hydroxyphenyl acid transport diffusion C90   periplasm
   3 Hydroxy 9 phenylnonanoic acid [periplasm] <-> 3 Hydroxy 9 phenylnonanoic acid [cytosol]

161. D-ribose transport via ABC system (periplasm), EC 3.6.3.17
   ATP [cytosol] + H2O [cytosol] + D-Ribose [periplasm] -> ADP [cytosol] + H+ [cytosol] + Phosphate [cytosol] + D-Ribose [cytosol]
   Genes: k141_109_11 or k141_36_100 or k141_43_27

162. L-rhamnose transport via proton symport (periplasm)
   H+ [periplasm] + L-Rhamnose [periplasm] -> H+ [cytosol] + L-Rhamnose [cytosol]
   Genes: k141_90_270

163. Salmochelin S4 transport via ABC system periplasm
   ATP [cytosol] + H2O [cytosol] + Salmochelin-S4 [cytosol] -> ADP [cytosol] + H+ [cytosol] + Phosphate [cytosol] + Salmochelin-S4 [periplasm]
   Genes: k141_109_32

164. Sulfite transport via ABC system (periplasm)
   ATP [cytosol] + H2O [cytosol] + Sulfite [periplasm] -> ADP [cytosol] + H+ [cytosol] + Phosphate [cytosol] + Sulfite [cytosol]
   Genes: k141_29_8

165. Sulfate transport via sodium symport
   Sodium [periplasm] + Sulfate [periplasm] -> Sodium [cytosol] + Sulfate [cytosol]
   Genes: k141_43_3

166. Sucrose transport via PEP:Pyr  (periplasm)
   Phosphoenolpyruvate [cytosol] + Sucrose [periplasm] -> Pyruvate [cytosol] + Sucrose 6-phosphate [cytosol]
   Genes: k141_85_42

167. D-tartrate transport via proton symport (3 H) (periplasm)
   3 H+ [periplasm] + D-tartrate [periplasm] -> 3 H+ [cytosol] + D-tartrate [cytosol]
   Genes: k141_32_7

168. Thymidine transport in via proton symport (periplasm)
   H+ [periplasm] + Thymidine [periplasm] -> H+ [cytosol] + Thymidine [cytosol]
   Genes: k141_90_55

169. L-threonine transport via ABC system (periplasm)
   ATP [cytosol] + H2O [cytosol] + L-Threonine [periplasm] -> ADP [cytosol] + H+ [cytosol] + Phosphate [cytosol] + L-Threonine [cytosol]
   Genes: k141_29_6 or (k141_29_6 and k141_43_27)

170. Trinitrotoluene transport via diffusion  periplasm to cytosol  irreversible
   2 4 6 Trinitrotoluene [periplasm] -> 2 4 6 Trinitrotoluene [cytosol]

171. Toluene transport via diffusion
   Toluene [periplasm] -> Toluene [cytosol]

172. Trehalose transport via PEP:Pyr PTS (periplasm), EC 2.7.1.69
   Phosphoenolpyruvate [cytosol] + Trehalose [periplasm] -> Pyruvate [cytosol] + Alpha,alpha'-Trehalose 6-phosphate [cytosol]
   Genes: k141_85_42

173. Tetracycline transport
   H+ [periplasm] + Tetracycline [periplasm] -> H+ [cytosol] + Tetracycline [cytosol]

174. Uric acid transporter
   H+ [periplasm] + Urate [periplasm] -> H+ [cytosol] + Urate [cytosol]
   Genes: k141_90_209

175. Uracil transport in via proton symport (periplasm)
   H+ [periplasm] + Uracil [periplasm] -> H+ [cytosol] + Uracil [cytosol]
   Genes: k141_87_122 or k141_90_209

176. Urea transport via facilitate diffusion (periplasm)
   Urea [periplasm] <-> Urea [cytosol]
   Genes: k141_82_166

177. Uridine transport in via proton symport (periplasm)
   H+ [periplasm] + Uridine [periplasm] -> H+ [cytosol] + Uridine [cytosol]
   Genes: k141_90_55

178. L-valine transport via ABC system (periplasm)
   ATP [cytosol] + H2O [cytosol] + L-Valine [periplasm] -> ADP [cytosol] + H+ [cytosol] + Phosphate [cytosol] + L-Valine [cytosol]
   Genes: k141_29_6 or k141_38_8 or (k141_1_33 and k141_29_6) or (k141_29_6 and k141_43_27)

179. Xanthine transport in via proton symport (periplasm)
   H+ [periplasm] + Xanthine [periplasm] -> H+ [cytosol] + Xanthine [cytosol]
   Genes: k141_87_122 or k141_90_209

180. Xanthosine transport via proton symport (periplasm)
   H+ [periplasm] + Xanthosine [periplasm] -> H+ [cytosol] + Xanthosine [cytosol]
   Genes: k141_90_55

181. D-xylose transport in via proton symport (periplasm)
   H+ [periplasm] + D-Xylose [periplasm] -> H+ [cytosol] + D-Xylose [cytosol]
   Genes: k141_116_437 or k141_90_119

182. 4-hydroxybenzoate transport out via antiporter
   4-Hydroxybenzoate [cytosol] + H+ [periplasm] -> 4-Hydroxybenzoate [periplasm] + H+ [cytosol]
   Genes: k141_5_5

183. UHBZ1t LPAREN pp RPAREN
   4-Hydroxybenzoate [periplasm] + H+ [periplasm] -> 4-Hydroxybenzoate [cytosol] + H+ [cytosol]

184. Autoinducer-2 ABC transporter
   ATP [cytosol] + H2O [cytosol] + (2R,4S)-2-methyl-2,3,3,4-tetrahydroxytetrahydrofuran [periplasm] -> ADP [cytosol] + H+ [cytosol] + (2R,4S)-2-methyl-2,3,3,4-tetrahydroxytetrahydrofuran [cytosol] + Phosphate [cytosol]
   Genes: k141_43_27

185. Quorum signal AI-2 exporter
   (2R,4S)-2-methyl-2,3,3,4-tetrahydroxytetrahydrofuran [cytosol] -> (2R,4S)-2-methyl-2,3,3,4-tetrahydroxytetrahydrofuran [periplasm]

186. L-arabinose transport via ABC system (periplasm), EC 3.6.3.17
   L-Arabinose [periplasm] + ATP [cytosol] + H2O [cytosol] -> ADP [cytosol] + L-Arabinose [cytosol] + H+ [cytosol] + Phosphate [cytosol]
   Genes: k141_34_38 or k141_36_100

187. L-arabinose transport via proton antiport (periplasm)
   L-Arabinose [cytosol] + H+ [periplasm] -> L-Arabinose [periplasm] + H+ [cytosol]
   Genes: k141_70_28

188. L-arabinose transport via proton symport (periplasm)
   L-Arabinose [periplasm] + H+ [periplasm] -> L-Arabinose [cytosol] + H+ [cytosol]
   Genes: k141_74_94

189. Arsenate reversible transport via symport (periplasm)
   Arsenate [periplasm] + H+ [periplasm] -> Arsenate [cytosol] + H+ [cytosol]
   Genes: k141_98_34

190. Arsenate transporter via sodium antiport (periplasm)
   Arsenate [cytosol] + Sodium [periplasm] -> Arsenate [periplasm] + Sodium [cytosol]
   Genes: k141_116_428

191. Cadmium (Cd+2) transport out via proton antiport (periplasm)
   Cadmium [cytosol] + H+ [periplasm] + Potassium [periplasm] -> Cadmium [periplasm] + H+ [cytosol] + Potassium [cytosol]
   Genes: k141_29_135 or (k141_36_96 and k141_87_128)

192. Ammonium transport out via K+ antiport (periplasm)
   Potassium [cytosol] + Ammonium [periplasm] -> Potassium [periplasm] + Ammonium [cytosol]
   Genes: k141_43_8

193. Cobalt transport out via proton antiporter (periplasm)
   Co2+ [cytosol] + H+ [periplasm] + Potassium [periplasm] -> Co2+ [periplasm] + H+ [cytosol] + Potassium [cytosol]
   Genes: k141_29_135 or (k141_36_96 and k141_87_128)

194. Iron(II) transport out via antiport (periplasm)
   Fe2+ [cytosol] + H+ [periplasm] + Potassium [periplasm] -> Fe2+ [periplasm] + H+ [cytosol] + Potassium [cytosol]
   Genes: k141_29_135 or (k141_36_96 and k141_87_128)

195. Iron (II) transport via ABC system (GTP) (periplasm)
   Fe2+ [periplasm] + GTP [cytosol] + H2O [cytosol] -> Fe2+ [cytosol] + GDP [cytosol] + H+ [cytosol] + Phosphate [cytosol]
   Genes: k141_101_10

196. H+/K+ gastric/non-gastric P-ATPase and ABC ATPase (periplasm), EC 3.6.3.10, 3.6.3.12
   ATP [cytosol] + H2O [cytosol] + Potassium [periplasm] -> ADP [cytosol] + H+ [periplasm] + Potassium [cytosol] + Phosphate [cytosol]
   Genes: k141_33_1 and k141_33_2 and k141_33_3

197. Nickel transport out via antiport (periplasm)
   H+ [periplasm] + Potassium [periplasm] + Nickel [cytosol] -> H+ [cytosol] + Potassium [cytosol] + Nickel [periplasm]
   Genes: k141_29_135 or (k141_36_96 and k141_87_128)

198. Zinc transport out via antiport (periplasm)
   H+ [periplasm] + Potassium [periplasm] + Zinc [cytosol] -> H+ [cytosol] + Potassium [cytosol] + Zinc [periplasm]
   Genes: k141_29_135 or (k141_36_96 and k141_87_128)

199. D-carnitine transport via ABC system (periplasm)
   ATP [cytosol] + D-Carnitine [periplasm] + H2O [cytosol] -> ADP [cytosol] + D-Carnitine [cytosol] + H+ [cytosol] + Phosphate [cytosol]
   Genes: (k141_67_5 and k141_67_6) or (k141_67_5 and k141_67_6 and k141_67_7)

200. L-carnitine/D-carnitine antiporter (periplasm)
   D-Carnitine [cytosol] + L-Carnitine [periplasm] -> D-Carnitine [periplasm] + L-Carnitine [cytosol]

201. Chromate transport via ABC system (periplasm)
   ATP [cytosol] + Chromate [periplasm] + H2O [cytosol] -> ADP [cytosol] + Chromate [cytosol] + H+ [cytosol] + Phosphate [cytosol]
   Genes: k141_29_8

202. Chromate transport out via proton antiport (cytoplasm to periplasm)
   Chromate [cytosol] + H+ [periplasm] -> Chromate [periplasm] + H+ [cytosol]
   Genes: k141_97_10

203. L-cysteine export via ABC system (cytoplasm to periplasm), EC 3.6.3.21
   ATP [cytosol] + L-Cysteine [cytosol] + H2O [cytosol] -> ADP [cytosol] + L-Cysteine [periplasm] + H+ [cytosol] + Phosphate [cytosol]
   Genes: k141_109_32 or k141_90_14 or (k141_109_32 and k141_11_23) or (k141_11_23 and k141_6_21) or (k141_11_23 and k141_90_14)

204. L-cysteine uptake via ABC system (periplasm), EC 3.6.3.21
   ATP [cytosol] + L-Cysteine [periplasm] + H2O [cytosol] -> ADP [cytosol] + L-Cysteine [cytosol] + H+ [cytosol] + Phosphate [cytosol]
   Genes: k141_109_11

205. D-arabinose transport via ABC system (periplasm)
   D Arabinose [periplasm] + ATP [cytosol] + H2O [cytosol] -> ADP [cytosol] + D Arabinose [cytosol] + H+ [cytosol] + Phosphate [cytosol]
   Genes: k141_34_38

206. D-arabinose transport via proton antiport (periplasm)
   D Arabinose [cytosol] + H+ [periplasm] -> D Arabinose [periplasm] + H+ [cytosol]
   Genes: k141_70_28

207. D-arabinose transport via proton symport (periplasm)
   D Arabinose [periplasm] + H+ [periplasm] -> D Arabinose [cytosol] + H+ [cytosol]
   Genes: k141_74_94

208. Glycine betaine transport via ABC system (periplasm)
   ATP [cytosol] + Glycine betaine [periplasm] + H2O [cytosol] -> ADP [cytosol] + Glycine betaine [cytosol] + H+ [cytosol] + Phosphate [cytosol]
   Genes: k141_67_5 or (k141_67_5 and k141_67_6) or (k141_67_5 and k141_67_6 and k141_67_7)

209. Glycine betaine transport via proton antiport (periplasm)
   Glycine betaine [cytosol] + H+ [periplasm] -> Glycine betaine [periplasm] + H+ [cytosol]

210. Glycine transport in via sodium symport (periplasm)
   Glycine [periplasm] + Sodium [periplasm] -> Glycine [cytosol] + Sodium [cytosol]
   Genes: k141_90_212

211. Glycine transport via facillitated diffusion
   Glycine [cytosol] <-> Glycine [periplasm]
   Genes: k141_82_166

212. Glutathione export via ABC system (cytoplasm to periplasm)
   ATP [cytosol] + Reduced glutathione [cytosol] + H2O [cytosol] -> ADP [cytosol] + Reduced glutathione [periplasm] + H+ [cytosol] + Phosphate [cytosol]
   Genes: k141_109_32 or k141_90_14 or (k141_109_32 and k141_11_23) or (k141_11_23 and k141_6_21) or (k141_11_23 and k141_90_14)

213. Reduced glutathione via ABC system (periplasm)
   ATP [cytosol] + Reduced glutathione [periplasm] + H2O [cytosol] -> ADP [cytosol] + Reduced glutathione [cytosol] + H+ [cytosol] + Phosphate [cytosol]
   Genes: k141_84_56

214. L-lysine transport via ABC system (periplasm), EC 3.6.3.21
   ATP [cytosol] + H2O [cytosol] + L-Lysine [periplasm] -> ADP [cytosol] + H+ [cytosol] + L-Lysine [cytosol] + Phosphate [cytosol]
   Genes: k141_109_11 or k141_29_8

215. L-lysine transport out via proton antiport (cytoplasm to periplasm)
   H+ [periplasm] + L-Lysine [cytosol] -> H+ [cytosol] + L-Lysine [periplasm]
   Genes: k141_87_86

216. Melibiose transport in via symport (periplasm)
   H+ [periplasm] + Melibiose [periplasm] -> H+ [cytosol] + Melibiose [cytosol]

217. Melibiose transport in via antiport (periplasm)
   H+ [periplasm] + Melibiose [cytosol] -> H+ [cytosol] + Melibiose [periplasm]
   Genes: k141_70_28

218. Manganese transport in via permease (no H+)
   Manganese [cytosol] -> Manganese [periplasm]
   Genes: k141_80_177

219. Manganese (Mn+2) transport in via proton symport (periplasm)
   H+ [periplasm] + Manganese [periplasm] -> H+ [cytosol] + Manganese [cytosol]
   Genes: k141_35_2 or k141_85_59

220. Protoheme transport via ABC system  periplasm to cytosol
   ATP [cytosol] + H2O [cytosol] + Protoheme [periplasm] -> ADP [cytosol] + H+ [cytosol] + Protoheme [cytosol] + Phosphate [cytosol]
   Genes: k141_1_86 and k141_36_37

221. Protoheme transport via ABC system (periplasm), EC 3.6.3.41
   ATP [cytosol] + H2O [cytosol] + Protoheme [cytosol] -> ADP [cytosol] + H+ [cytosol] + Protoheme [periplasm] + Phosphate [cytosol]
   Genes: k141_84_56

222. Spermidine transport via ABC system (periplasm), EC 3.6.3.31
   ATP [cytosol] + H2O [cytosol] + Spermidine [periplasm] -> ADP [cytosol] + H+ [cytosol] + Phosphate [cytosol] + Spermidine [cytosol]
   Genes: k141_6_6 or (k141_6_4 and k141_6_6) or (k141_6_5 and k141_6_6) or (k141_6_4 and k141_6_5 and k141_6_6)

223. Spermidine transport out via proton antiport (periplasm)
   H+ [periplasm] + Spermidine [cytosol] -> H+ [cytosol] + Spermidine [periplasm]